Lactobacillus delbrueckii subsp. delbrueckii strain KACC 13439 (Tjmoutinho/Lactobacillus): Starch and sucrose metabolism
Organism: Lactobacillus delbrueckii subsp. delbrueckii
8 reactions and 10 genes.
The model file names no subsystems; reactions are grouped by the subsystem or pathway that their identifiers have in BiGG, VMH, KEGG or MetaCyc, so a group may be only a fragment of its pathway.

1. alpha,alpha-Trehalose:orthophosphate beta-D-glucosyltransferase, EC 2.4.1.64
   Phosphate + TRHL ⇌ D-Glucose + beta-D-Glucose 1-phosphate  (cytosol)
   Genes: 83684_._4_._peg_._168 or 83684_._4_._peg_._169

2. Maltose:phosphate 1-beta-D-glucosyltransferase, EC 2.4.1.8
   Phosphate + Maltose ⇌ D-Glucose + beta-D-Glucose 1-phosphate  (cytosol)
   Genes: 83684_._4_._peg_._168 or 83684_._4_._peg_._169

3. Maltodextrin glucosidase (maltotriose), EC 2.4.1.8, 3.2.1.20
   H2O + Amylotriose ⇌ D-Glucose + Maltose  (cytosol)
   Genes: 83684_._4_._peg_._166

4. maltose glucohydrolase, EC 3.2.1.20
   H2O + Maltose → 2 D-Glucose  (cytosol)
   Genes: 83684_._4_._peg_._166 or 83684_._4_._peg_._176

5. beta-D-Glucose 1-phosphate 1,6-phosphomutase, EC 5.4.2.6
   beta-D-Glucose 1-phosphate ⇌ beta-D-Glucose 6-phosphate  (cytosol)
   Genes: 83684_._4_._peg_._171 or 83684_._4_._peg_._171

6. Maltose-6'-phosphate 6-phosphoglucohydrolase, EC 3.2.1.122
   H2O + maltose-6-phosphate → D-Glucose + D-glucose-6-phosphate  (cytosol)
   Genes: 83684_._4_._peg_._1584

7. sucrose:phosphate alpha-D-glucosyltransferase, EC 2.4.1.7
   Phosphate + Sucrose ⇌ D-Fructose + Glucose-1-phosphate  (cytosol)
   Genes: 83684_._4_._peg_._57 or 83684_._4_._peg_._58

8. 3-phospho-D-glyceroyl-phosphate:alpha-D-glucose-1-phosphate 6-phosphotransferase, EC 2.7.1.106
   H+ + Glucose-1-phosphate + 1,3-Bisphospho-D-glycerate ⇌ 3-Phosphoglycerate + alpha-D-glucose-1,6-biphosphate  (cytosol)
   Genes: 83684_._4_._peg_._1549 or 83684_._4_._peg_._768